L_lactis_NZ9000 (DriesClose/Validation-PaRMMoSaHN): fatty acid biosynthesis initiation (type I)
Organism: an organism or community that the file does not name
35 reactions and 9 genes.

- ATP + Acetyl-CoA + H2CO3 -> Phosphate + H+ + ADP + Malonyl-CoA in the cytosol. Acetyl-CoA:carbon-dioxide ligase (ADP-forming) (EC 6.4.1.2), encoded by KDHFCO_09220 and KDHFCO_09225.
- Malonyl-CoA + ACP -> CoA + Malonyl-acyl-carrierprotein- in the cytosol. Malonyl-CoA:[acyl-carrier-protein] S-malonyltransferase (EC 2.3.1.39), encoded by KDHFCO_09255 or KDHFCO_09475.
- H+ + Octanoyl-ACP + Malonyl-acyl-carrierprotein- -> CO2 + 3-oxodecanoyl-acp + ACP in the cytosol. Octanoyl-[acyl-carrier protein]:malonyl-[acyl-carrier-protein] C-acyltransferase (decarboxylating) (EC 2.3.1.180), encoded by KDHFCO_09245 or KDHFCO_09265 or KDHFCO_09475.
- H+ + NADPH + 3-oxodecanoyl-acp -> NADP + (R)-3-Hydroxydecanoyl-[acyl-carrier protein] in the cytosol. (3R)-3-Hydroxydecanoyl-[acyl-carrier-protein]:NADP+ oxidoreductase (EC 2.3.1.86), encoded by KDHFCO_09475.
- (R)-3-Hydroxydecanoyl-[acyl-carrier protein] <-> H2O + (2E)-Decenoyl-[acp] in the cytosol. (3R)-3-Hydroxybutanoyl-[acyl-carrier-protein] hydro-lyase (EC 4.2.1.59, 4.2.1.58, 4.2.1.60, 4.2.1.61), encoded by KDHFCO_02870 or KDHFCO_09235 or KDHFCO_09475.
- H+ + NADH + (2E)-Decenoyl-[acp] -> NAD + Decanoyl-ACP in the cytosol. Decanoyl-[acyl-carrier protein]:malonyl-CoA C-acyltransferase(decarboxylating, oxoacyl- and enoyl-reducing) (EC 1.3.1.9), encoded by KDHFCO_02875 or KDHFCO_09475.
- H+ + Decanoyl-ACP + Malonyl-acyl-carrierprotein- -> CO2 + 3-oxododecanoyl-acp + ACP in the cytosol. Decanoyl-[acyl-carrier protein]:malonyl-[acyl-carrier-protein] C-acyltransferase (decarboxylating) (EC 2.3.1.180), encoded by KDHFCO_09245 or KDHFCO_09265 or KDHFCO_09475.
- NADP + D-3-Hydroxydodecanoyl-[acp] <-> H+ + NADPH + 3-oxododecanoyl-acp in the cytosol. (3R)-3-Hydroxydodecanoyl-[acyl-carrier-protein]:NADP+ oxidoreductase (EC 2.3.1.86), encoded by KDHFCO_09475.
- Acetyl-CoA + ACP <-> CoA + Acetyl-ACP in the cytosol. acetyl-CoA:[acyl-carrier-protein] S-acetyltransferase (EC 2.3.1.180), encoded by KDHFCO_09265 or KDHFCO_09475.
- H+ + Malonyl-acyl-carrierprotein- + Acetyl-ACP -> CO2 + Acetoacetyl-ACP + ACP in the cytosol. Acyl-[acyl-carrier-protein]:malonyl-[acyl-carrier-protein] C-acyltransferase (decarboxylating) (EC 2.3.1.180), encoded by KDHFCO_09245 or KDHFCO_09265 or KDHFCO_09475.
- NADP + (R)-3-Hydroxybutanoyl-[acyl-carrier protein] <-> H+ + NADPH + Acetoacetyl-ACP in the cytosol. (3R)-3-Hydroxybutanoyl-[acyl-carrier protein]:NADP+ oxidoreductase (EC 2.3.1.86), encoded by KDHFCO_09475.
- H+ + NADPH + (2E)-Decenoyl-[acp] -> NADP + Decanoyl-ACP in the cytosol. Decanoyl-[acyl-carrier protein]:malonyl-CoA C-acyltransferase(decarboxylating, oxoacyl- and enoyl-reducing and thioester-hydrolysing) (EC 1.3.1.39, 1.3.1.10), encoded by KDHFCO_02875 or KDHFCO_09475.
- H+ + Myristoyl-ACP + Malonyl-acyl-carrierprotein- -> CO2 + 3-oxohexadecanoyl-acp + ACP in the cytosol. Tetradecanoyl-[acyl-carrier protein]:malonyl-[acyl-carrier-protein] C-acyltransferase (decarboxylating) (EC 2.3.1.180), encoded by KDHFCO_09245 or KDHFCO_09265 or KDHFCO_09475.
- NADP + R-3-hydroxypalmitoyl-acyl-carrierprotein- <-> H+ + NADPH + 3-oxohexadecanoyl-acp in the cytosol. (3R)-3-Hydroxypalmitoyl-[acyl-carrier-protein]:NADP+ oxidoreductase (EC 2.3.1.86), encoded by KDHFCO_09475.
- H+ + Dodecanoyl-ACP + Malonyl-acyl-carrierprotein- -> CO2 + 3-oxotetradecanoyl-acp + ACP in the cytosol. dodecanoyl-[acyl-carrier-protein]:malonyl-[acyl-carrier-protein] C-acyltransferase (decarboxylating) (EC 2.3.1.180), encoded by KDHFCO_09245 or KDHFCO_09265 or KDHFCO_09475.
- NADP + HMA <-> H+ + NADPH + 3-oxotetradecanoyl-acp in the cytosol. (3R)-3-Hydroxytetradecanoyl-[acyl-carrier-protein]:NADP+ oxidoreductase (EC 2.3.1.86), encoded by KDHFCO_09475.
- H+ + Butyryl-ACP + Malonyl-acyl-carrierprotein- -> CO2 + 3-Oxohexanoyl-[acp] + ACP in the cytosol. butyryl-[acyl-carrier protein]:malonyl-[acyl-carrier-protein] C-acyltransferase (decarboxylating) (EC 2.3.1.180), encoded by KDHFCO_09245 or KDHFCO_09265 or KDHFCO_09475.
- NADP + D-3-Hydroxyhexanoyl-[acp] <-> H+ + NADPH + 3-Oxohexanoyl-[acp] in the cytosol. (3R)-3-Hydroxyhexanoyl-[acyl-carrier-protein]:NADP+ oxidoreductase (EC 2.3.1.86), encoded by KDHFCO_09475.
- H+ + Hexanoyl-ACP + Malonyl-acyl-carrierprotein- -> CO2 + 3-oxooctanoyl-acp + ACP in the cytosol. hexanoyl-[acyl-carrier protein]:malonyl-[acyl-carrier-protein] C-acyltransferase (decarboxylating) (EC 2.3.1.180), encoded by KDHFCO_09245 or KDHFCO_09265 or KDHFCO_09475.
- NADP + (R)-3-Hydroxyoctanoyl-[acyl-carrier protein] <-> H+ + NADPH + 3-oxooctanoyl-acp in the cytosol. (3R)-3-Hydroxyoctanoyl-[acyl-carrier-protein]:NADP+ oxidoreductase (EC 2.3.1.86), encoded by KDHFCO_09475.
- H+ + NADH + But-2-enoyl-[acyl-carrier protein] -> NAD + Butyryl-ACP in the cytosol. Butyryl-[acyl-carrier protein]:malonyl-CoA C-acyltransferase(decarboxylating, oxoacyl- and enoyl-reducing) (EC 1.3.1.9), encoded by KDHFCO_02875 or KDHFCO_09475.
- H+ + NADH + (2E)-Dodecenoyl-[acp] -> NAD + Dodecanoyl-ACP in the cytosol. Dodecanoyl-[acyl-carrier protein]:malonyl-CoA C-acyltransferase(decarboxylating, oxoacyl- and enoyl-reducing) (EC 1.3.1.9), encoded by KDHFCO_02875 or KDHFCO_09475.
- D-3-Hydroxyhexanoyl-[acp] <-> H2O + (2E)-Hexenoyl-[acp] in the cytosol. (3R)-3-Hydroxybutanoyl-[acyl-carrier-protein] hydro-lyase (EC 4.2.1.59, 4.2.1.58, 4.2.1.60, 4.2.1.61), encoded by KDHFCO_02870 or KDHFCO_09235 or KDHFCO_09475.
- H+ + NADH + (2E)-Hexenoyl-[acp] -> NAD + Hexanoyl-ACP in the cytosol. Hexanoyl-[acyl-carrier protein]:malonyl-CoA C-acyltransferase(decarboxylating, oxoacyl- and enoyl-reducing) (EC 1.3.1.9), encoded by KDHFCO_02875 or KDHFCO_09475.
- H+ + NADPH + (2E)-Hexenoyl-[acp] -> NADP + Hexanoyl-ACP in the cytosol. Hexanoyl-[acyl-carrier protein]:oxoacyl- and enoyl-reducing and thioester-hydrolysing) (EC 1.3.1.10, 1.3.1.104, 1.3.1.39), encoded by KDHFCO_02875 or KDHFCO_09475.
- R-3-hydroxypalmitoyl-acyl-carrierprotein- <-> H2O + (2E)-Hexadecenoyl-[acp] in the cytosol. (3R)-3-Hydroxypalmitoyl-[acyl-carrier-protein] hydro-lyase (EC 4.2.1.59, 4.2.1.58, 4.2.1.60, 4.2.1.61), encoded by KDHFCO_02870 or KDHFCO_09235 or KDHFCO_09475.
- H+ + NADH + (2E)-Hexadecenoyl-[acp] -> NAD + hexadecanoyl-acp in the cytosol. Hexadecanoyl-[acyl-carrier protein]:malonyl-CoA C-acyltransferase(decarboxylating, oxoacyl- and enoyl-reducing) (EC 1.3.1.9), encoded by KDHFCO_02875 or KDHFCO_09475.
- H+ + NADPH + (2E)-Hexadecenoyl-[acp] -> NADP + hexadecanoyl-acp in the cytosol. Hexadecanoyl-[acyl-carrier protein:malonyl-CoA C-acyltransferase(decarboxylating, oxoacyl- and enoyl-reducing and thioester-hydrolysing) (EC 1.3.1.39, 1.3.1.10), encoded by KDHFCO_02875 or KDHFCO_09475.
- (R)-3-Hydroxyoctanoyl-[acyl-carrier protein] -> H2O + (2E)-Octenoyl-[acp] in the cytosol. (3R)-3-Hydroxybutanoyl-[acyl-carrier-protein] hydro-lyase (EC 4.2.1.59, 4.2.1.58, 4.2.1.60, 4.2.1.61), encoded by KDHFCO_02870 or KDHFCO_09235 or KDHFCO_09475.
- H+ + NADH + (2E)-Octenoyl-[acp] -> NAD + Octanoyl-ACP in the cytosol. Octanoyl-[acyl-carrier protein]:malonyl-CoA C-acyltransferase(decarboxylating, oxoacyl- and enoyl-reducing) (EC 1.3.1.9), encoded by KDHFCO_02875 or KDHFCO_09475.
- H+ + NADPH + (2E)-Octenoyl-[acp] -> NADP + Octanoyl-ACP in the cytosol. Octanoyl-[acyl-carrier protein]:malonyl-CoA C-acyltransferase(decarboxylating, oxoacyl- and enoyl-reducing and thioester-hydrolysing) (EC 1.3.1.10, 1.3.1.104, 1.3.1.39), encoded by KDHFCO_02875 or KDHFCO_09475.
- HMA <-> H2O + (2E)-Tetradecenoyl-[acp] in the cytosol. (3R)-3-Hydroxypalmitoyl-[acyl-carrier-protein] hydro-lyase (EC 4.2.1.59, 4.2.1.58, 4.2.1.60, 4.2.1.61), encoded by KDHFCO_02870 or KDHFCO_09235 or KDHFCO_09475.
- H+ + NADH + (2E)-Tetradecenoyl-[acp] -> NAD + Myristoyl-ACP in the cytosol. Tetradecanoyl-[acyl-carrier protein]:malonyl-CoA C-acyltransferase(decarboxylating, oxoacyl- and enoyl-reducing) (EC 1.3.1.9), encoded by KDHFCO_02875 or KDHFCO_09475.
- H+ + NADPH + (2E)-Tetradecenoyl-[acp] -> NADP + Myristoyl-ACP in the cytosol. Tetradecanoyl-[acyl-carrier protein]:malonyl-CoA C-acyltransferase(decarboxylating, oxoacyl- and enoyl-reducing and thioester-hydrolysing) (EC 1.3.1.39, 1.3.1.10), encoded by KDHFCO_02875 or KDHFCO_09475.
- H+ + NADPH + (2E)-Dodecenoyl-[acp] -> NADP + Dodecanoyl-ACP in the cytosol. Dodecanoyl-[acyl-carrier protein]: malonyl-CoA C-acyltransferase(decarboxylating, oxoacyl- and enoyl-reducing and thioester-hydrolysing) (EC 1.3.1.10, 1.3.1.104, 1.3.1.39), encoded by KDHFCO_02875 or KDHFCO_09475.